# Microbial metabolism in diverse environments - Treponema pallidum subsp. pallidum DAL-1
KEGG pathway tpu01120
Organism: Treponema pallidum subsp. pallidum DAL-1 (Prokaryotes > Bacteria > Spirochaetota > Treponema)
Genes are placed on KEGG's reference pathway by orthology. The organism may not use every step.
Class: Pathway map

Pentose phosphate pathway, oxidative phase, glucose-6P => ribulose-5P (module M00006, complete in this genome)
(1) beta-D-Glucose 6-phosphate <=> D-Glucono-1,5-lactone 6-phosphate. beta-D-Glucose 6-phosphate + NADP+ <=> D-Glucono-1,5-lactone 6-phosphate + NADPH + H+ (R02736, EC 1.1.1.363, 1.1.1.49). Catalysed by glucose-6-phosphate 1-dehydrogenase: zwf (TPADAL_0478). Alternatively: beta-D-Glucose 6-phosphate + NAD+ <=> D-Glucono-1,5-lactone 6-phosphate + NADH + H+ (R10907, EC 1.1.1.363). Catalysed by glucose-6-phosphate 1-dehydrogenase: zwf.
(2) D-Glucono-1,5-lactone 6-phosphate <=> 6-Phospho-D-gluconate. D-Glucono-1,5-lactone 6-phosphate + H2O <=> 6-Phospho-D-gluconate (R02035, EC 3.1.1.31). Catalysed by 6-phosphogluconolactonase: TPADAL_0477.
(3) 6-Phospho-D-gluconate <=> D-Ribulose 5-phosphate. 6-Phospho-D-gluconate + NADP+ <=> D-Ribulose 5-phosphate + CO2 + NADPH + H+ (R01528, EC 1.1.1.44). Catalysed by 6-phosphogluconate dehydrogenase: gnd (TPADAL_0331). Alternatively: 6-Phospho-D-gluconate + NAD+ <=> D-Ribulose 5-phosphate + CO2 + NADH + H+ (R10221, EC 1.1.1.343). Catalysed by 6-phosphogluconate dehydrogenase: gnd.

Phosphate acetyltransferase-acetate kinase pathway, acetyl-CoA => acetate (module M00579, complete in this genome)
(1) Acetyl-CoA <=> Acetyl phosphate. Acetyl-CoA + Orthophosphate <=> CoA + Acetyl phosphate (R00230, EC 2.3.1.8). Catalysed by phosphate acetyltransferase: pta (TPADAL_0094).
(2) Acetyl phosphate <=> Acetate. ATP + Acetate <=> ADP + Acetyl phosphate (R00315, EC 2.7.2.1). Catalysed by acetate kinase: ackA (TPADAL_0476).

Pentose phosphate pathway (Pentose phosphate cycle) (module M00004, partly present)
(1) beta-D-Glucose 6-phosphate <=> D-Glucono-1,5-lactone 6-phosphate. Reaction R02736 (zwf), as in step 1 of module M00006. Alternatively: Reaction R10907 (zwf), as in step 1 of module M00006.
(2) D-Glucono-1,5-lactone 6-phosphate <=> 6-Phospho-D-gluconate. Reaction R02035 (TPADAL_0477), as in step 2 of module M00006.
(3) 6-Phospho-D-gluconate <=> D-Ribulose 5-phosphate. Reaction R01528 (gnd), as in step 3 of module M00006. Alternatively: Reaction R10221 (gnd), as in step 3 of module M00006.
(4) D-Ribulose 5-phosphate <=> D-Xylulose 5-phosphate (R01529, EC 5.1.3.1). Catalysed by ribulose-phosphate 3-epimerase: rpe (TPADAL_0945).
(5) From the product of step 3: D-Ribulose 5-phosphate <=> D-Ribose 5-phosphate. D-Ribose 5-phosphate <=> D-Ribulose 5-phosphate (R01056, EC 5.3.1.6). Catalysed by ribose 5-phosphate isomerase A: rpiA (TPADAL_0616).
(6) D-Ribose 5-phosphate + D-Xylulose 5-phosphate <=> Sedoheptulose 7-phosphate + D-Glyceraldehyde 3-phosphate. Sedoheptulose 7-phosphate + D-Glyceraldehyde 3-phosphate <=> D-Ribose 5-phosphate + D-Xylulose 5-phosphate (R01641, EC 2.2.1.1). Catalysed by transketolase: tktA (TPADAL_0560).
(7) Sedoheptulose 7-phosphate + D-Glyceraldehyde 3-phosphate <=> D-Erythrose 4-phosphate + D-Fructose 6-phosphate. Reaction R08575. No gene is listed for this step.
(8) D-Erythrose 4-phosphate + D-Xylulose 5-phosphate <=> D-Fructose 6-phosphate + D-Glyceraldehyde 3-phosphate. D-Fructose 6-phosphate + D-Glyceraldehyde 3-phosphate <=> D-Erythrose 4-phosphate + D-Xylulose 5-phosphate (R01067, EC 2.2.1.1). Catalysed by transketolase: tktA.
(9) D-Fructose 6-phosphate <=> alpha-D-Glucose 6-phosphate. alpha-D-Glucose 6-phosphate <=> D-Fructose 6-phosphate (R13199, EC 5.3.1.9). Catalysed by glucose-6-phosphate isomerase: pgi (TPADAL_0475).
(10) alpha-D-Glucose 6-phosphate <=> beta-D-Glucose 6-phosphate (R02739, EC 5.3.1.9). Catalysed by glucose-6-phosphate isomerase: pgi.

Reductive pentose phosphate cycle (Calvin cycle) (module M00165, partly present)
(1) CO2 + D-Ribulose 1,5-bisphosphate <=> 3-Phospho-D-glycerate. Reaction R00024. No gene is listed for this step.
(2) 3-Phospho-D-glycerate <=> 3-Phospho-D-glyceroyl phosphate. ATP + 3-Phospho-D-glycerate <=> ADP + 3-Phospho-D-glyceroyl phosphate (R01512, EC 2.7.2.3). Catalysed by phosphoglycerate kinase: pgk (TPADAL_0538).
(3) 3-Phospho-D-glyceroyl phosphate <=> D-Glyceraldehyde 3-phosphate. D-Glyceraldehyde 3-phosphate + Orthophosphate + NAD+ <=> 3-Phospho-D-glyceroyl phosphate + NADH + H+ (R01061, EC 1.2.1.12). Catalysed by glyceraldehyde 3-phosphate dehydrogenase (phosphorylating): gap (TPADAL_0844).
(4) D-Glyceraldehyde 3-phosphate <=> Glycerone phosphate (R01015, EC 5.3.1.1). Catalysed by triosephosphate isomerase (TIM): tpiA (TPADAL_0537).
(5) D-Glyceraldehyde 3-phosphate + Glycerone phosphate <=> D-Fructose 1,6-bisphosphate. D-Fructose 1,6-bisphosphate <=> Glycerone phosphate + D-Glyceraldehyde 3-phosphate (R01068, EC 4.1.2.13). Catalysed by fructose-bisphosphate aldolase, class II: fbaB (TPADAL_0662).
(6) D-Fructose 1,6-bisphosphate <=> D-Fructose 6-phosphate. Reaction R00762. No gene is listed for this step.
(7) D-Fructose 6-phosphate + D-Glyceraldehyde 3-phosphate <=> D-Erythrose 4-phosphate + D-Xylulose 5-phosphate. Reaction R01067 (tktA), as in step 8 of module M00004.
(8) D-Erythrose 4-phosphate + Glycerone phosphate <=> Sedoheptulose 1,7-bisphosphate. Sedoheptulose 1,7-bisphosphate <=> Glycerone phosphate + D-Erythrose 4-phosphate (R01829, EC 4.1.2.13). Catalysed by fructose-bisphosphate aldolase, class II: fbaB.
(9) From the product of step 7: D-Erythrose 4-phosphate + D-Fructose 6-phosphate <=> Sedoheptulose 7-phosphate + D-Glyceraldehyde 3-phosphate. Reaction R08575. No gene is listed for this step.
(10) From the product of step 8: Sedoheptulose 1,7-bisphosphate <=> Sedoheptulose 7-phosphate. Reaction R01845. No gene is listed for this step.
(11) Sedoheptulose 7-phosphate + D-Glyceraldehyde 3-phosphate <=> D-Ribose 5-phosphate + D-Xylulose 5-phosphate. Reaction R01641 (tktA), as in step 6 of module M00004.
(12) D-Ribose 5-phosphate <=> D-Ribulose 5-phosphate. Reaction R01056 (rpiA), as in step 5 of module M00004.
(13) From the product of step 11: D-Xylulose 5-phosphate <=> D-Ribulose 5-phosphate. Reaction R01529 (rpe), as in step 4 of module M00004.
(14) D-Ribulose 5-phosphate <=> D-Ribulose 1,5-bisphosphate. Reaction R01523. No gene is listed for this step.

Further reactions
- Acetyl-CoA <=> Pyruvate. 2 Reduced ferredoxin + Acetyl-CoA + CO2 + 2 H+ <=> 2 Oxidized ferredoxin + Pyruvate + CoA (R01196, EC 1.2.7.1). Catalysed by pyruvate-ferredoxin/flavodoxin oxidoreductase: TPADAL_0939.
- Acetyl-CoA <=> Pyruvate. Pyruvate + CoA + Oxidized flavodoxin <=> Acetyl-CoA + CO2 + Reduced flavodoxin (R10866, EC 1.2.8.1). Catalysed by pyruvate-ferredoxin/flavodoxin oxidoreductase: TPADAL_0939.
- Pyruvate <=> Phosphoenolpyruvate. ATP + Pyruvate + Orthophosphate <=> AMP + Phosphoenolpyruvate + Diphosphate (R00206, EC 2.7.9.1). Catalysed by pyruvate, orthophosphate dikinase: ppdK (TPADAL_0746).
- 2-Oxoglutarate <=> L-Glutamate. L-Glutamate + NADP+ + H2O <=> 2-Oxoglutarate + Ammonia + NADPH + H+ (R00248, EC 1.4.1.13). Catalysed by glutamate synthase (NADPH) small chain: gltD (TPADAL_0735).
- Glycine <=> L-Serine. 5,10-Methylenetetrahydrofolate + Glycine + H2O <=> Tetrahydrofolate + L-Serine (R00945, EC 2.1.2.1). Catalysed by glycine hydroxymethyltransferase: glyA (TPADAL_0329).
- 2-Phospho-D-glycerate <=> Phosphoenolpyruvate. 2-Phospho-D-glycerate <=> Phosphoenolpyruvate + H2O (R00658, EC 4.2.1.11). Catalysed by enolase 1/2/3: eno (TPADAL_0817).
- 10-Formyltetrahydrofolate <=> 5,10-Methenyltetrahydrofolate. 5,10-Methenyltetrahydrofolate + H2O <=> 10-Formyltetrahydrofolate + H+ (R01655, EC 3.5.4.9). Catalysed by methylenetetrahydrofolate dehydrogenase (NADP+) / methenyltetrahydrofolate cyclohydrolase: folD (TPADAL_0732).
- 5,10-Methenyltetrahydrofolate <=> 5,10-Methylenetetrahydrofolate. 5,10-Methylenetetrahydrofolate + NADP+ <=> 5,10-Methenyltetrahydrofolate + NADPH (R01220, EC 1.5.1.5). Catalysed by methylenetetrahydrofolate dehydrogenase (NADP+) / methenyltetrahydrofolate cyclohydrolase: folD.
- 2-Dehydro-3-deoxy-6-phospho-D-gluconate <=> Pyruvate + D-Glyceraldehyde 3-phosphate. 2-Dehydro-3-deoxy-6-phospho-D-gluconate <=> D-Glyceraldehyde 3-phosphate + Pyruvate (R05605, EC 4.1.2.14). Catalysed by 2-dehydro-3-deoxyphosphogluconate aldolase / (4S)-4-hydroxy-2-oxoglutarate aldolase: eda (TPADAL_0568).
- D-Fructose 6-phosphate <=> D-Fructose 1,6-bisphosphate. ATP + D-Fructose 6-phosphate <=> ADP + D-Fructose 1,6-bisphosphate (R00756, EC 2.7.1.11). Catalysed by 6-phosphofructokinase 1: pfk (TPADAL_0108).
- Oxaloacetate <=> Phosphoenolpyruvate. GTP + Oxaloacetate <=> GDP + Phosphoenolpyruvate + CO2 (R00431, EC 4.1.1.32). Catalysed by phosphoenolpyruvate carboxykinase (GTP): pckG (TPADAL_0122).
- Oxaloacetate <=> Phosphoenolpyruvate. ITP + Oxaloacetate <=> IDP + Phosphoenolpyruvate + CO2 (R00726, EC 4.1.1.32). Catalysed by phosphoenolpyruvate carboxykinase (GTP): pckG.
- L-Glutamate <=> L-Glutamine. 2 L-Glutamate + NADP+ <=> L-Glutamine + 2-Oxoglutarate + NADPH + H+ (R00114, EC 1.4.1.13). Catalysed by glutamate synthase (NADPH) small chain: gltD.
- L-Glutamate <=> L-Glutamyl-tRNA(Glu). tRNA(Glu) + L-Glutamate + ATP <=> L-Glutamyl-tRNA(Glu) + Diphosphate + AMP (R05578, EC 6.1.1.17). Catalysed by glutamyl-tRNA synthetase: gltX (TPADAL_0673).
- D-Fructose 6-phosphate <=> D-Fructose 1,6-bisphosphate. Diphosphate + D-Fructose 6-phosphate <=> Orthophosphate + D-Fructose 1,6-bisphosphate (R00764, EC 2.7.1.90). Catalysed by diphosphate-dependent phosphofructokinase: pfp (TPADAL_0542).
- D-Ribose 5-phosphate <=> 5-Phospho-alpha-D-ribose 1-diphosphate. ATP + D-Ribose 5-phosphate <=> AMP + 5-Phospho-alpha-D-ribose 1-diphosphate (R01049, EC 2.7.6.1). Catalysed by ribose-phosphate pyrophosphokinase: prs (TPADAL_0294).
- Glutaconyl-1-CoA <=> Crotonoyl-CoA. Glutaconyl-1-CoA <=> Crotonoyl-CoA + CO2 (R03028, EC 1.3.8.6, 7.2.4.5). Catalysed by carboxybiotin decarboxylase: oadB (TPADAL_0057).
- L-Serine <=> 5,10-Methylenetetrahydromethanopterin. L-Serine + 5,6,7,8-Tetrahydromethanopterin <=> 5,10-Methylenetetrahydromethanopterin + Glycine + H2O (R09099, EC 2.1.2.1). Catalysed by glycine hydroxymethyltransferase: glyA.
- 2-Phospho-D-glycerate <=> 3-Phospho-D-glycerate (R01518, EC 5.4.2.11). Catalysed by 2,3-bisphosphoglycerate-dependent phosphoglycerate mutase: TPADAL_0168.
- alpha-D-Glucose 6-phosphate <=> beta-D-Fructose 6-phosphate (R02740, EC 5.3.1.9). Catalysed by glucose-6-phosphate isomerase: pgi.
- Xanthine <=> Urate. Xanthine + NAD+ + H2O <=> Urate + NADH + H+ (R02103, EC 1.17.1.4). Catalysed by xanthine dehydrogenase large subunit: coxL (TPADAL_0079).
- 3'-Phosphoadenylyl sulfate <=> Adenylyl sulfate. 3'-Phosphoadenylyl sulfate + H2O <=> Adenylyl sulfate + Orthophosphate (R00508, EC 3.1.3.7). Catalysed by bifunctional oligoribonuclease and PAP phosphatase NrnA: TPADAL_0436.
- (R)-Lactate <=> Pyruvate. (R)-Lactate + NAD+ <=> Pyruvate + NADH + H+ (R00704, EC 1.1.1.28). Catalysed by D-lactate dehydrogenase: ldhA (TPADAL_0037).
- D-Fructose 1-phosphate <=> Glycerone phosphate. D-Fructose 1-phosphate <=> Glycerone phosphate + D-Glyceraldehyde (R02568, EC 4.1.2.13). Catalysed by fructose-bisphosphate aldolase, class II: fbaB.
- beta-D-Glucose <=> beta-D-Glucose 6-phosphate. ATP + beta-D-Glucose <=> ADP + beta-D-Glucose 6-phosphate (R01600, EC 2.7.1.1). Catalysed by hexokinase: TPADAL_0505.
- alpha-D-Glucose <=> alpha-D-Glucose 6-phosphate. ATP + alpha-D-Glucose <=> ADP + alpha-D-Glucose 6-phosphate (R01786, EC 2.7.1.1). Catalysed by hexokinase: TPADAL_0505.
- D-Glucose 1-phosphate <=> alpha-D-Glucose 6-phosphate (R00959, EC 5.4.2.2). Catalysed by phosphoglucomutase: TPADAL_0642.
- (4R,7R)-4-Isopropenyl-7-methyl-2-oxo-oxepanone <=> (3R)-6-Hydroxy-3-isopropenyl-heptanoate. (4R,7R)-4-Isopropenyl-7-methyl-2-oxo-oxepanone + H2O <=> (3R)-6-Hydroxy-3-isopropenyl-heptanoate (R06390, EC 3.1.1.83). Catalysed by epsilon-lactone hydrolase: TPADAL_0935.
- epsilon-Caprolactone <=> 6-Hydroxyhexanoic acid. epsilon-Caprolactone + H2O <=> 6-Hydroxyhexanoic acid (R03751, EC 3.1.1.83). Catalysed by epsilon-lactone hydrolase: TPADAL_0935.
- (4S,7R)-4-Isopropenyl-7-methyl-2-oxo-oxepanone <=> (3S)-6-Hydroxy-3-isopropenyl-heptanoate. (4S,7R)-4-Isopropenyl-7-methyl-2-oxo-oxepanone + H2O <=> (3S)-6-Hydroxy-3-isopropenyl-heptanoate (R06392, EC 3.1.1.83). Catalysed by epsilon-lactone hydrolase: TPADAL_0935.

Modules complete in this genome
- Pentose phosphate pathway, oxidative phase, glucose-6P => ribulose-5P (M00006)
- Phosphate acetyltransferase-acetate kinase pathway, acetyl-CoA => acetate (M00579)
